One subsystem of NP_bin_42_pep (JianfengLiu1/Biohydrogen_GEMs_iMeta), a genome-scale metabolic model of an organism or community that the file does not name: 3 reactions.
The model file names no subsystems; reactions are grouped by the subsystem or pathway that their identifiers have in BiGG, VMH, KEGG or MetaCyc, so a group may be only a fragment of its pathway.

- 2-Oxoglutarate + Pyridoxamine 5'-phosphate => D-Glutamate + Pyridoxal 5'-phosphate in the cytosol. P52O, no gene assigned.
- Pyridoxamine + Pyruvate <=> L-Alanine + Pyridoxal in the cytosol. Pyridoxamine-pyruvic transaminase, no gene assigned.
- 1-deoxy-D-xylulose 5-phosphate + NAD+ + O-Phospho-4-hydroxy-L-threonine => CO2 + 2 H2O + H+ + NADH + Pyridoxine 5'-phosphate + Phosphate in the cytosol. P5PSDP, no gene assigned.

Subsystem: Vitamin B6 metabolism